Organism: Rattus norvegicus
Category: Metabolite Pathway / Metabolic

Summary
Phosphatidylethanolamines (PE) are a class of phospholipids that incorporate a phosphoric acid headgroup into a diacylglycerol backbone. They are the second most abundant phospholipid in eukaryotic cell membranes, and contrary to phosphatidylcholine, it is concentrated with phosphatidylserine in the cell membrane's inner leaflet. In the visualization, all enzymes that are dark green in colour are membrane-localized. The first pathway synthesizes phosphatidylethanolamine from ethanolamine via the Kennedy pathway. First, the cytosol-localized enzyme choline/ethanolamine kinase catalyzes the conversion of choline into phosphocholine. Second, choline-phosphate cytidylyltransferase, localized to the endoplasmic reticulum membrane, catalyzes the conversion of phosphocholine to CDP-choline. Last, choline/ethanolaminephosphotransferase catalyzes phosphatidylcholine biosynthesis from CDP-choline. It requires either magnesium or manganese ions as cofactors. Phosphatidylethanolamine is also synthesized from phosphatidylserine at the mitochondrial inner membrane by phosphatidylserine decarboxylase. Phosphatidylserine, itself, is synthesized using a base-exchange reaction with phosphatidylcholine. This reaction is catalyzed by phosphatidylserine synthase which is located in the endoplasmic reticulum membrane.

Proteins
Phosphatidylserine decarboxylase proenzyme, mitochondrial (Pisd, D3ZAW2); Phosphatidylserine synthase 1 (Ptdss1, Q5PQL5); Ethanolamine-phosphate cytidylyltransferase (Pcyt2, O88637); Choline kinase alpha (Chka, Q01134); Cholinephosphotransferase 1 (Chpt1, Q66H21)

Metabolites
Adenosine diphosphate; Adenosine triphosphate; CDP-Ethanolamine; Carbon dioxide; Choline; Cytidine monophosphate; Cytidine triphosphate; DG(18:3(9Z,12Z,15Z)/20:3(8Z,11Z,14Z)/0:0); Ethanolamine; Hydrogen Ion; L-Serine; O-Phosphoethanolamine; PC(18:3(9Z,12Z,15Z)/20:3(8Z,11Z,14Z)); PE(18:3(9Z,12Z,15Z)/20:3(8Z,11Z,14Z)); PS(18:3(9Z,12Z,15Z)/20:3(8Z,11Z,14Z)); Pyrophosphate

Reactions
1. L-Serine + PC(18:3(9Z,12Z,15Z)/20:3(8Z,11Z,14Z)) => PS(18:3(9Z,12Z,15Z)/20:3(8Z,11Z,14Z)) + Choline; enzyme: Phosphatidylserine synthase 1 (Ptdss1); EC 2.7.8.-
2. Transport: PS(18:3(9Z,12Z,15Z)/20:3(8Z,11Z,14Z)) [Endoplasmic Reticulum Membrane] => PS(18:3(9Z,12Z,15Z)/20:3(8Z,11Z,14Z)) [Mitochondrial Inner Membrane]
3. PS(18:3(9Z,12Z,15Z)/20:3(8Z,11Z,14Z)) => PE(18:3(9Z,12Z,15Z)/20:3(8Z,11Z,14Z)) + Carbon dioxide; enzyme: Phosphatidylserine decarboxylase proenzyme, mitochondrial (Pisd)
4. Transport: PE(18:3(9Z,12Z,15Z)/20:3(8Z,11Z,14Z)) [Endoplasmic Reticulum Membrane] => PE(18:3(9Z,12Z,15Z)/20:3(8Z,11Z,14Z)) [Mitochondrial Inner Membrane]
5. Ethanolamine + Adenosine triphosphate => Adenosine diphosphate + Hydrogen Ion + O-Phosphoethanolamine; enzyme: Choline/ethanolamine kinase (Chka); EC 2.7.1.82
6. Cytidine triphosphate + O-Phosphoethanolamine => CDP-Ethanolamine + Pyrophosphate; enzyme: Ethanolamine-phosphate cytidylyltransferase (Pcyt2); EC 2.7.7.14
7. DG(18:3(9Z,12Z,15Z)/20:3(8Z,11Z,14Z)/0:0) + CDP-Ethanolamine => Cytidine monophosphate + PE(18:3(9Z,12Z,15Z)/20:3(8Z,11Z,14Z)); enzyme: Cholinephosphotransferase 1 (Chpt1)

Linked pathways
Phosphatidylcholine Biosynthesis via PC(18:3(9Z,12Z,15Z)/20:3(8Z,11Z,14Z))

References
PMID 15057822, PMID 15632090, PMID 22673903, PMID 15489334, PMID 6862014, PMID 2618245

Pathway: Phosphatidylethanolamine Biosynthesis PE(18:3(9Z,12Z,15Z)/20:3(8Z,11Z,14Z)) (SMP0087731, PW088750)